AGORA2 Escherichia coli DEC3B: Vitamin B12 metabolism
Organism: Escherichia coli DEC3B
21 reactions and 16 genes.

1. adenosylcobinamide amidohydrolase (ADCOBASr), EC 3.5.1.90
   adenosyl-cobyric acid + 1-Aminopropan-2-ol ⇌ Adenosyl cobinamide + Water  (cytosol)
   Genes: WP_001322278.1
   MetaNetX MNXR81558

2. Adenosyl cobinamide kinase (ADOCBIK), EC 2.7.1.156
   Adenosyl cobinamide + ATP → Adenosyl cobinamide phosphate + ADP + proton  (cytosol)
   Genes: BE79_RS0126875 or (WP_000951872.1 or BE79_RS00385)
   MetaNetX MNXR81559

3. Adenosyl cobinamide phosphate guanyltransferase (ACBIPGT), EC 2.7.1.156
   Adenosyl cobinamide phosphate + GTP + proton → Adenosine-GDP-cobinamide + Diphosphate  (cytosol)
   Genes: 868144.3.2841_35.peg
   MetaNetX MNXR356

4. Adenosylcobalamin 5-phosphate synthase (ADOCBLS), EC 3.1.3.73
   Adenosine-GDP-cobinamide + N1-(alpha-D-ribosyl)-5,6-dimethylbenzimidazole → Adenosylcobalamin + GMP + proton  (cytosol)
   Genes: 868144.3.2840_37.peg
   MetaNetX MNXR81563

5. cob(I)alamin adenosyltransferase (CBLAT), EC 2.5.1.17
   ATP + Cob(I)alamin + proton ⇌ Adenosylcobalamin + triphosphate(5-)  (cytosol)
   MetaNetX MNXR81874

6. Cobinamide adenyltransferase (CBIAT), EC 2.5.1.17
   ATP + Cobinamide + proton ⇌ Adenosyl cobinamide + triphosphate(5-)  (cytosol)
   Genes: BE79_RS21865 or BE79_RS15220
   MetaNetX MNXR81868

7. Adenosyl cobinamide kinase (GTP) (ADOCBIK2), EC 2.7.1.156
   Adenosyl cobinamide + GTP → Adenosyl cobinamide phosphate + GDP + proton  (cytosol)
   Genes: BE79_RS0126875 or (WP_000951872.1 or BE79_RS00385)
   MetaNetX MNXR85460

8. adenosylcobinamide-phosphate synthase (ADCPS1), EC 6.3.1.10
   adenosyl-cobyric acid + 1-Aminopropan-2-ol + ATP → Adenosyl cobinamide + ADP + proton + hydrogenphosphate  (cytosol)
   Genes: 868144.3.1444.peg
   MetaNetX MNXR81553

9. adenosylcobinamide-phosphate synthase (ADCPS2), EC 6.3.1.10
   adenosyl-cobyric acid + D-1-Aminopropan-2-ol O-phosphate + ATP → Adenosyl cobinamide phosphate + ADP + proton + hydrogenphosphate  (cytosol)
   Genes: 868144.3.1444.peg
   MetaNetX MNXR469

10. precorrin-4 C11-methyltransferase (CPC4MT), EC 2.1.1.133
   S-Adenosyl-L-methionine + cobalt-precorrin 4 → S-Adenosyl-L-homocysteine + cobalt-precorrin 5 + proton  (cytosol)
   MetaNetX MNXR68568

11. S adenosyl L methionine precorrin 1 C methyltransferase (P1CM)
   S-Adenosyl-L-methionine + Precorrin 1 ⇌ S-Adenosyl-L-homocysteine + dihydrosirohydrochlorin  (cytosol)
   Genes: BE79_RS05880
   MetaNetX MNXR6043

12. S adenosyl L methionine uroporphyrinogen III C methyltransferase (UPP3MT3)
   S-Adenosyl-L-methionine + Uroporphyrinogen III ⇌ S-Adenosyl-L-homocysteine + proton + Precorrin 1  (cytosol)
   Genes: BE79_RS05880
   MetaNetX MNXR5475

13. sirohydrochlorin dehydrogenase (NAD) (SHCHD2), EC 1.3.1.76, 2.1.1.107
   dihydrosirohydrochlorin + Nicotinamide adenine dinucleotide → proton + Nicotinamide adenine dinucleotide - reduced + sirohydrochlorin  (cytosol)
   Genes: 868144.3.4332_1.peg or 868144.3.4332_1.peg
   MetaNetX MNXR69898

14. sirohydrochlorin ferrochelatase (SHCHF), EC 2.1.1.107, 1.3.1.76, 4.99.1.4
   Fe2+ + sirohydrochlorin → 3 proton + Siroheme  (cytosol)
   Genes: BE79_RS05880
   MetaNetX MNXR69900

15. precorrin-5 C1-methyltransferase (CPC5MT), EC 2.1.1.-
   S-Adenosyl-L-methionine + cobalt-precorrin 5 + Water → Acetaldehyde + S-Adenosyl-L-homocysteine + cobalt-precorrin 6 + proton  (cytosol)
   MetaNetX MNXR68569

16. Oxygen Independent coproporphyrinogen-III oxidase (CPPPGO2), EC 1.3.99.22
   2 S-Adenosyl-L-methionine + Coproporphyrinogen III → 2 Carbon dioxide + 2 5-Deoxyadenosine + 2 L-methionine + Protoporphyrinogen IX  (cytosol)
   Genes: BE79_RS03090
   MetaNetX MNXR1273

17. protoporphyrinogen oxidase (anaerobic) (PPPGO3), EC 1.3.3.4
   3 Fumarate + Protoporphyrinogen IX → Protoporphyrin + 3 Succinate  (cytosol)
   Genes: BE79_RS03185
   MetaNetX MNXR69778

18. cob(II)yrinic acid a,c-diamide reductase (CYRDAR), EC 1.16.8.1
   2 Cob(II)yrinate a,c diamide + Nicotinamide adenine dinucleotide - reduced → 2 Cob(I)yrinate a,c diamide + proton + Nicotinamide adenine dinucleotide  (cytosol)
   MetaNetX MNXR71302

19. cob(I)yrinic acid a,c-diamide adenosyltransferase (CYRDAAT), EC 2.5.1.17
   ATP + Cob(I)yrinate a,c diamide + proton → Adenosyl cobyrinate diamide + triphosphate(5-)  (cytosol)
   Genes: 868144.3.2231_31.peg or 868144.3.637_31.peg
   MetaNetX MNXR82082

20. L threonine kinase (LTHRK), EC 2.7.1.177
   ATP + L-threonine → ADP + proton + L-Threonine O-3-phosphate  (cytosol)
   MetaNetX MNXR27465

21. alpha-ribazole 5-phosphate phosphatase (RZ5PP), EC 3.1.3.-
   N1-(5-Phospho-alpha-D-ribosyl)-5,6-dimethylbenzimidazole + Water → hydrogenphosphate + N1-(alpha-D-ribosyl)-5,6-dimethylbenzimidazole  (cytosol)
   Genes: BE79_RS22260
   MetaNetX MNXR4671

Genes: 868144.3.2841_35.peg, WP_001322278.1, 868144.3.1444.peg, BE79_RS0126875, WP_000951872.1, BE79_RS00385, 868144.3.2840_37.peg, BE79_RS21865, BE79_RS15220, BE79_RS03090, 868144.3.2231_31.peg, 868144.3.637_31.peg, BE79_RS05880, BE79_RS03185, BE79_RS22260, 868144.3.4332_1.peg